metaCycRxns (SysBioChalmers/RAVEN): pentagalloylglucose biosynthesis
Organism: an organism or community that the file does not name
6 reactions.

1. UDPglucose:gallate beta-D-glucosyltransferase, EC 2.4.1.136
   UDP-glucose + Gallate -> beta-Glucogallin + UDP

2. RXN-8717
   beta-Glucogallin + 1-O,2-O,6-O-Trigalloyl-beta-D-glucose -> 1,2,3,6-Tetrakis-O-galloyl-beta-D-glucose + D-Glucose

3. 1-O-Galloyl-beta-D-glucose:1,2,3,6-tetrakis-O-galloyl-beta-D-glucose, EC 2.3.1.143
   beta-Glucogallin + 1,2,3,6-Tetrakis-O-galloyl-beta-D-glucose -> Pentagalloyl-beta-D-glucose + D-Glucose

4. RXN-8716
   beta-Glucogallin + 1-O,6-O-Digalloyl-beta-D-glucose -> 1-O,2-O,6-O-Trigalloyl-beta-D-glucose + D-Glucose

5. 1-O-Galloyl-beta-D-glucose:1-O-galloyl-beta-D-glucose, EC 2.3.1.90
   2 beta-Glucogallin -> 1-O,6-O-Digalloyl-beta-D-glucose + D-Glucose

6. RXN-8718
   2 1-O,6-O-Digalloyl-beta-D-glucose -> 1-O,2-O,6-O-Trigalloyl-beta-D-glucose + 6-O-galloylglucose